Valine, leucine and isoleucine biosynthesis in Shewanella baltica (strain OS155 / ATCC BAA-1091)
Subsystem of Path2Models BMID000000141634, a genome-scale metabolic model of Shewanella baltica (strain OS155 / ATCC BAA-1091). It holds 24 reactions and 26 genes.
The model assigns no subsystems; reactions are grouped by the KEGG pathway of their KEGG reaction, so a group may be only a fragment of its pathway. Arrows are two-way because the pipeline did not curate directions.

1. R03898, EC 4.2.1.35
   H2O + citraconate(2-) <-> D-erythro-3-methylmalate(2-)  (intracellular)
   Genes: Sbal_0388 or Sbal_0389

2. (2R,3S)-3-methylmalate:NAD+ oxidoreductase, EC 1.1.1.85, 1.1.1.n5
   NADH(2-) + CO(2) + 2-oxobutanoate <-> D-erythro-3-methylmalate(2-) + NAD(+)  (intracellular)
   Genes: Sbal_0387

3. L-leucine:NAD+ oxidoreductase (deaminating), EC 1.4.1.9
   H(+) + NADH(2-) + NH4(+) + 4-methyl-2-oxopentanoate <-> L-leucine zwitterion + H2O + NAD(+)  (intracellular)
   Genes: Sbal_2483 or Sbal_4053

4. L-Leucine:2-oxoglutarate aminotransferase, EC 2.6.1.42, 2.6.1.6, 2.6.1.67
   4-methyl-2-oxopentanoate + L-glutamate <-> L-leucine zwitterion + 2-oxoglutarate  (intracellular)
   Genes: Sbal_4053 or Sbal_2483 or MetaCyc_GCTA_4172_MONOMER

5. L-Valine:2-oxoglutarate aminotransferase, EC 2.6.1.42, 2.6.1.6
   3-methyl-2-oxobutanoate + L-glutamate <-> L-valine zwitterion + 2-oxoglutarate  (intracellular)
   Genes: Sbal_4053 or Sbal_2235 or Sbal_2483 or Sbal_4521 or MetaCyc_GCTA_4172_MONOMER

6. L-Isoleucine:2-oxoglutarate aminotransferase, EC 2.6.1.42, 2.6.1.67
   2-oxoglutarate + L-isoleucine zwitterion <-> (S)-3-methyl-2-oxovalerate + L-glutamate  (intracellular)
   Genes: Sbal_4053 or Sbal_2483 or MetaCyc_GCTA_4172_MONOMER

7. (R)-2,3-Dihydroxy-3-methylpentanoate hydro-lyase, EC 4.2.1.9
   H2O + (S)-3-methyl-2-oxovalerate <-> (2R,3R)-2,3-dihydroxy-3-methylpentanoate  (intracellular)
   Genes: Sbal_4029 or MetaCyc_GCTA_4148_MONOMER

8. (R)-2,3-Dihydroxy-3-methylpentanoate:NADP+ oxidoreductase (isomerizing), EC 1.1.1.86
   H(+) + (R)-3-hydroxy-3-methyl-2-oxopentanoate + NADPH <-> (2R,3R)-2,3-dihydroxy-3-methylpentanoate + NADP(+)  (intracellular)
   Genes: Sbal_4032

9. (R)-2,3-Dihydroxy-3-methylbutanoate:NADP+ oxidoreductase (isomerizing), EC 1.1.1.86
   H(+) + 3-hydroxy-3-methyl-2-oxobutanoate + NADPH <-> NADP(+) + 2,3-dihydroxy-3-methylbutanoate  (intracellular)
   Genes: Sbal_4032

10. 2,3-Dihydroxy-3-methylbutanoate hydro-lyase, EC 4.2.1.9
   2,3-dihydroxy-3-methylbutanoate <-> H2O + 3-methyl-2-oxobutanoate  (intracellular)
   Genes: Sbal_4029 or MetaCyc_GCTA_4148_MONOMER

11. acetyl-CoA:3-methyl-2-oxobutanoate C-acetyltransferase (thioester-hydrolysing, carboxymethyl-forming), EC 2.3.3.13, 4.1.3.12
   H2O + acetyl-CoA(4-) + 3-methyl-2-oxobutanoate <-> H(+) + CoA + (2S)-2-isopropylmalate(2-)  (intracellular)
   Genes: Sbal_0386 or MetaCyc_GCTA_393_MONOMER

12. 2-Isopropylmalate hydro-lyase, EC 4.2.1.33
   (2S)-2-isopropylmalate(2-) <-> 2-isopropylmaleate(2-) + H2O  (intracellular)
   Genes: Sbal_0388 or Sbal_0389 or MetaCyc_GCTA_395_MONOMER

13. 3-Isopropylmalate hydro-lyase, EC 4.2.1.33
   (2R,3S)-3-isopropylmalate(2-) <-> 2-isopropylmaleate(2-) + H2O  (intracellular)
   Genes: Sbal_0388 or Sbal_0389 or MetaCyc_GCTA_396_MONOMER or MetaCyc_GCTA_395_MONOMER

14. L-Valine:pyruvate aminotransferase, EC 2.6.1.66
   3-methyl-2-oxobutanoate + L-alanine zwitterion <-> L-valine zwitterion + pyruvate  (intracellular)
   Genes: Sbal_2235 or Sbal_4521 or Sbal_2483 or Sbal_4053

15. pyruvate:2-oxobutanoate acetaldehydetransferase (decarboxylating), EC 2.2.1.6, 4.1.3.18
   H(+) + 2-oxobutanoate + pyruvate <-> (S)-2-hydroxy-2-ethyl-3-oxobutanoate + CO(2)  (intracellular)
   Genes: Sbal_2386 or Sbal_2387 or Sbal_4030 or Sbal_4031 or MetaCyc_GCTA_2439_MONOMER or MetaCyc_GCTA_2438_MONOMER or MetaCyc_GCTA_4149_MONOMER or MetaCyc_GCTA_4150_MONOMER

16. (S)-2-Aceto-2-hydroxybutanoate:NADP+ oxidoreductase (isomerizing), EC 1.1.1.86, 5.4.99.3
   (S)-2-hydroxy-2-ethyl-3-oxobutanoate <-> (R)-3-hydroxy-3-methyl-2-oxopentanoate  (intracellular)
   Genes: Sbal_4032

17. pyruvate:pyruvate acetaldehydetransferase (decarboxylating), EC 2.2.1.6, 4.1.3.18
   H(+) + 2 pyruvate <-> CO(2) + 2-acetyllactate  (intracellular)
   Genes: Sbal_2386 or Sbal_2387 or Sbal_4030 or Sbal_4031 or MetaCyc_GCTA_2439_MONOMER or MetaCyc_GCTA_2438_MONOMER or MetaCyc_GCTA_4149_MONOMER or MetaCyc_GCTA_4150_MONOMER

18. 2-Acetolactate methylmutase, EC 1.1.1.86, 5.4.99.3
   3-hydroxy-3-methyl-2-oxobutanoate <-> 2-acetyllactate  (intracellular)
   Genes: Sbal_4032

19. R01652, EC 1.1.1.85
   H(+) + (2S)-2-isopropyl-3-oxosuccinate(2-) <-> CO(2) + 4-methyl-2-oxopentanoate  (intracellular)
   Genes: Sbal_0387

20. L-Valine:NAD+ oxidoreductase(deaminating), EC 1.4.1.23, 1.4.1.9
   H(+) + NADH(2-) + NH4(+) + 3-methyl-2-oxobutanoate <-> L-valine zwitterion + H2O + NAD(+)  (intracellular)
   Genes: Sbal_2483 or Sbal_2235 or Sbal_4053 or Sbal_4521

21. 3-Isopropylmalate:NAD+ oxidoreductase, EC 1.1.1.85
   H(+) + NADH(2-) + (2S)-2-isopropyl-3-oxosuccinate(2-) <-> NAD(+) + (2R,3S)-3-isopropylmalate(2-)  (intracellular)
   Genes: Sbal_0387 or MetaCyc_GCTA_394_MONOMER

22. L-Isoleucine:NAD+ oxidoreductase(deaminating), EC 1.4.1.9
   H2O + L-isoleucine zwitterion + NAD(+) <-> H(+) + NADH(2-) + NH4(+) + (S)-3-methyl-2-oxovalerate  (intracellular)
   Genes: Sbal_2483 or Sbal_4053

23. L-threonine ammonia-lyase (2-oxobutanoate-forming), EC 4.3.1.19
   NH4(+) + 2-oxobutanoate <-> L-threonine zwitterion  (intracellular)
   Genes: Sbal_4028 or MetaCyc_GCTA_4147_MONOMER

24. (R)-2-Methylmalate hydro-lyase, EC 4.2.1.35
   H2O + citraconate(2-) <-> D-citramalate(2-)  (intracellular)
   Genes: Sbal_0388 or Sbal_0389

Genes: Sbal_4028, MetaCyc_GCTA_4147_MONOMER, Sbal_2483, Sbal_4053, Sbal_2235, Sbal_4521, MetaCyc_GCTA_4172_MONOMER, Sbal_0388, Sbal_0389, Sbal_0387, Sbal_4032, MetaCyc_GCTA_395_MONOMER, MetaCyc_GCTA_394_MONOMER, MetaCyc_GCTA_396_MONOMER, Sbal_0386, MetaCyc_GCTA_393_MONOMER, Sbal_4029, MetaCyc_GCTA_4148_MONOMER, Sbal_2386, Sbal_2387, Sbal_4030, Sbal_4031, MetaCyc_GCTA_2439_MONOMER, MetaCyc_GCTA_2438_MONOMER, MetaCyc_GCTA_4149_MONOMER, MetaCyc_GCTA_4150_MONOMER